Glycine, serine, alanine, and threonine metabolism in Staphylococcus aureus M1223
Subsystem of AGORA2 Staphylococcus aureus M1223, a genome-scale metabolic model of Staphylococcus aureus M1223, version 2.01. It holds 22 reactions and 23 genes.

reaction | equation | compartment | EC | gene rule | PMID
ASPKi: aspartate kinase, irreversible | L-aspartate + ATP → 4-Phospho-L-aspartate + ADP | cytosol | - | 1169268.3.1889.peg or 1169268.3.1952.peg | -
ASAD: aspartate-semialdehyde dehydrogenase | L-Aspartate 4-semialdehyde + NADP+ + phosphate ⇌ 4-Phospho-L-aspartate + H+ + NADPH | cytosol | 1.2.1.11 | 1169268.3.1953_2.peg | -
CHOLD: choline dehydrogenase | Choline + NAD+ → betaine aldehyde + H+ + NADH | cytosol | 1.1.1.-, 1.1.1.1 | WWA_RS06430 | -
BETALDHx: betaine-aldehyde dehydrogenase | betaine aldehyde + H2O + NAD+ → glycine betaine + 2 H+ + NADH | cytosol | 1.2.1.8 | WWA_RS06435 | -
BETALDHy: betaine-aldehyde dehydrogenase | betaine aldehyde + H2O + NADP+ → glycine betaine + 2 H+ + NADPH | cytosol | 1.2.1.8 | WWA_RS06435 | -
GLYD: glycerate dehydrogenase | H+ + 3-hydroxypyruvate + NADH ⇌ D-glycerate + NAD+ | cytosol | 1.1.1.29 | WWA_RS11180 or WWA_RS04920 | -
GLYDy: Glycerate dehydrogenase (NADP) | H+ + 3-hydroxypyruvate + NADPH ⇌ D-glycerate + NADP+ | cytosol | 1.1.1.79, 1.1.1.81 | WWA_RS11180 or WWA_RS04920 | -
HSDx: homoserine dehydrogenase (NADH) | L-homoserine + NAD+ ⇌ L-Aspartate 4-semialdehyde + H+ + NADH | cytosol | 1.1.1.3 | 1169268.3.1890.peg | -
HSDy: homoserine dehydrogenase (NADPH) | L-homoserine + NADP+ ⇌ L-Aspartate 4-semialdehyde + H+ + NADPH | cytosol | 1.1.1.3 | 1169268.3.1890.peg | -
HSK: homoserine kinase | ATP + L-homoserine → ADP + H+ + O-phosphonato-L-homoserine(2-) | cytosol | 2.7.1.39 | 1169268.3.1892_6.peg | -
THRS: Threonine Synthase | H2O + O-phosphonato-L-homoserine(2-) → phosphate + L-threonine | cytosol | 4.2.3.1 | 1169268.3.1891.peg | -
THRAi: Threonine aldolase | L-threonine → Acetaldehyde + Glycine | cytosol | - | 1169268.3.1878.peg | -
GCCa: glycine-cleavage complex | Glycine + H+ + Lipoylprotein → S-Aminomethyldihydrolipoylprotein + CO2 | cytosol | 1.4.4.2 | WWA_RS14865 or WWA_RS14870 | -
GCCb: glycine cleavage complex | S-Aminomethyldihydrolipoylprotein + 5,6,7,8-Tetrahydrofolate → Dihydrolipolprotein + 5,10-Methylenetetrahydrofolate + Ammonium | cytosol | 2.1.2.10 | WWA_RS14875 and WWA_RS10955 | -
GCCc: glycine-cleavage complex | Dihydrolipolprotein + NAD+ → H+ + Lipoylprotein + NADH | cytosol | 1.8.1.4 | (unknown gene and WWA_RS10955) or (WWA_RS10955 and WWA_RS14870 and WWA_RS14865) | -
GHMT2r: Glycine Hydroxymethyltransferase, Reversible | L-serine + 5,6,7,8-Tetrahydrofolate ⇌ Glycine + H2O + 5,10-Methylenetetrahydrofolate | cytosol | 2.1.2.1 | 1169268.3.2723.peg | -
GLYATi: glycine C-acetyltransferase irreversible | Acetyl-CoA + Glycine → L-2-amino-3-oxobutanoic acid + CoA | cytosol | - | 1169268.3.1097_4.peg | -
THRD: L-threonine dehydrogenase | NAD+ + L-threonine → L-2-amino-3-oxobutanoic acid + H+ + NADH | cytosol | 1.1.1.103 | 1169268.3.1100.peg | -
THRD_L: L-Threonine Deaminase | L-threonine → 2-Oxobutanoate + Ammonium | cytosol | 4.3.1.19 | 1169268.3.2000_2.peg or 1169268.3.2672_3.peg | -
PGCDr: 3-Phospho-D-glycerateNAD+ 2-oxidoreductase | 3-Phospho-D-glycerate + NAD+ ⇌ 3-phosphonatooxypyruvate(3-) + H+ + NADH | cytosol | 1.1.1.95 | 1169268.3.2339.peg | -
PSERT: Phosphoserine Transaminase | 3-phosphonatooxypyruvate(3-) + L-glutamate → 2-Oxoglutarate + O-Phospho-L-serine | cytosol | 2.6.1.52 | 1169268.3.2338_3.peg | -
PSP_L: Phosphoserine Phosphatase (L-Serine) | H2O + O-Phospho-L-serine → phosphate + L-serine | cytosol | 3.1.3.3 | 1169268.3.2340_4.peg | -